AGORA2 Comamonas testosteroni NBRC 100989: Arginine and proline metabolism
Organism: Comamonas testosteroni NBRC 100989
18 reactions and 30 genes.

1. 5-deoxyadenosine nuclosidase (5DOAN)
   5-Deoxyadenosine + H2O => 5-deoxyribose + Adenine  (cytosol)

2. acetylglutamate kinase (ACGK), EC 2.7.2.8
   N-acetyl-L-glutamate(2-) + ATP => N-acetyl-L-gamma-glutamyl phosphate(3-) + ADP  (cytosol)
   Genes: 1111078.3.1747_19_1.peg

3. Trans-aconitate methyltransferase (ACONMT), EC 2.1.1.144
   trans-Aconitate + S-Adenosyl-L-methionine => E-3-carboxy-2-pentenedioate 6-methyl ester + S-Adenosyl-L-homocysteine  (cytosol)
   Genes: COMTE_RS20795

4. acetylornithine transaminase (ACOTA), EC 2.6.1.11
   N(2)-acetyl-L-ornithine + 2-Oxoglutarate <=> 2-acetamido-5-oxopentanoate + L-glutamate  (cytosol)
   Genes: 1111078.3.1340_7.peg

5. glutamate 5-kinase (GLU5K), EC 2.7.2.11
   ATP + L-glutamate => ADP + L-Glutamate 5-phosphate  (cytosol)
   Genes: 1111078.3.1761.peg

6. Adenosylmethionine Decarboxylase (ADMDC), EC 4.1.1.50
   S-Adenosyl-L-methionine + H+ => S-Adenosylmethioninamine + CO2  (cytosol)
   Genes: COMTE_RS10770

7. allophanate hydrolase (ALPHNH), EC 3.5.1.54
   Allophanate + H2O + 3 H+ => 2 CO2 + 2 Ammonium  (cytosol)
   Genes: COMTE_RS16845 or (COMTE_RS09460 and COMTE_RS09460)

8. arginine decarboxylase (ARGDC), EC 4.1.1.19
   L-arginine + H+ => agmatinium(2+) + CO2  (cytosol)
   Genes: COMTE_RS16180

9. L-Erythro-4-Hydroxyglutamate:2-Oxoglutarate Aminotransferase (EHGLAT), EC 2.6.1.1
   2-Oxoglutarate + erythro-4-hydroxy-L-glutamate(1-) => 4-hydroxy-2-oxoglutarate(2-) + L-glutamate  (cytosol)
   Genes: COMTE_RS23655 or COMTE_RS00335 or COMTE_RS14320 or COMTE_RS06690 or COMTE_RS13535 or COMTE_RS19995 or COMTE_RS22720 or COMTE_RS12795

10. 2-dehydro-3-deoxy-phosphogluconate aldolase (DDPGA), EC 4.1.2.14
   4-hydroxy-2-oxoglutarate(2-) <=> glyoxylate + Pyruvate  (cytosol)
   Genes: COMTE_RS21170 and COMTE_RS21170

11. methylthioadenosine nucleosidase (MTAN), EC 3.2.2.16
   5-Methylthioadenosine + H2O => 5-Methylthio-D-ribose + Adenine  (cytosol)
   Genes: COMTE_RS24965 and COMTE_RS24965

12. ornithine cyclodeaminase (ORNCD), EC 4.3.1.12
   Ornithine => Ammonium + L-proline  (cytosol)
   Genes: 1111078.3.606.peg

13. L-ProlineNADP+ 5-oxidoreductase (P5CRyr), EC 1.5.1.2
   NADP+ + L-proline <=> 1-Pyrroline-5-carboxylate + 2 H+ + NADPH  (cytosol)
   Genes: COMTE_RS10675 or COMTE_RS28230

14. L-Proline,2-oxoglutarate:oxygen oxidoreductase (4-hydroxylating) (PAOOX), EC 1.14.11.2
   2-Oxoglutarate + O2 + L-proline => trans-4-hydroxy-L-proline + CO2 + Succinate  (cytosol)
   Genes: COMTE_RS20335

15. Proline dehydrogenase (trans-4-Hydroxy-L-proline) (PROD3), EC 1.5.99.8
   trans-4-hydroxy-L-proline + FAD <=> L-1-Pyrroline-3-hydroxy-5-carboxylate + FADH2 + H+  (cytosol)
   Genes: COMTE_RS22910

16. L-ProlineNAD+ 5-Oxidoreductase (PRO1x), EC 1.5.1.2, 1.5.99.8
   NAD+ + L-proline => 1-Pyrroline-5-carboxylate + 2 H+ + NADH  (cytosol)
   Genes: COMTE_RS10675 or COMTE_RS28230

17. Proline Dehydrogenase (PROD2), EC 1.5.-.-, 1.5.99.8
   FAD + L-proline => 1-Pyrroline-5-carboxylate + FADH2 + H+  (cytosol)
   Genes: COMTE_RS22910

18. urease (UREA), EC 3.5.1.5
   H2O + 2 H+ + Urea => CO2 + 2 Ammonium  (cytosol)
   Genes: (COMTE_RS11095 and COMTE_RS11075 and COMTE_RS11085) or (COMTE_RS10975 and COMTE_RS11110 and COMTE_RS11105 and COMTE_RS11120)

Genes: 1111078.3.1747_19_1.peg, COMTE_RS20795, 1111078.3.1340_7.peg, COMTE_RS10770, COMTE_RS16845, COMTE_RS09460, COMTE_RS16180, COMTE_RS21170, COMTE_RS23655, COMTE_RS00335, COMTE_RS14320, COMTE_RS06690, COMTE_RS13535, COMTE_RS19995, COMTE_RS22720, COMTE_RS12795, 1111078.3.1761.peg, COMTE_RS24965, 1111078.3.606.peg, COMTE_RS10675, COMTE_RS28230, COMTE_RS20335, COMTE_RS22910, COMTE_RS11095, COMTE_RS11075, COMTE_RS11085, COMTE_RS10975, COMTE_RS11110, COMTE_RS11105, COMTE_RS11120